Organism: Bos taurus
Category: Metabolic
Propagated by homology from PW020648

## Steps
1. NADH + Dihydroxyacetone phosphate + Hydrogen Ion => NAD + Glycerol 3-phosphate; catalysed by Glycerol-3-phosphate dehydrogenase [NAD(+)], cytoplasmic (GPD1)
2. Docosanoyl-CoA + Glycerol 3-phosphate => Coenzyme A + LPA(22:0/0:0); catalysed by Dihydroxyacetone phosphate acyltransferase (GNPAT)
3. Transport: LPA(22:0/0:0) [Mitochondrial Outer Membrane] => LPA(22:0/0:0) [Endoplasmic Reticulum Membrane]
4. LPA(22:0/0:0) + Erucoyl-CoA => Coenzyme A + PA(22:0/22:1(13Z)); catalysed by 1-acyl-sn-glycerol-3-phosphate acyltransferase alpha (AGPAT1)
5. Water + PA(22:0/22:1(13Z)) => DG(22:0/22:1(13Z)/0:0) + Phosphate; catalysed by Lipin 1 (LPIN1)
6. Nervonoyl-CoA + DG(22:0/22:1(13Z)/0:0) => Coenzyme A + TG(22:0/22:1(13Z)/24:1(15Z)); catalysed by Diacylglycerol O-acyltransferase 1 (DGAT1)

## Linked pathways
Glycolysis via Dihydroxyacetone phosphate

## Proteins
Glycerol-3-phosphate dehydrogenase [NAD(+)], cytoplasmic (GPD1, Q5EA88); Dihydroxyacetone phosphate acyltransferase (GNPAT, A4IF87); Lipin 1 (LPIN1, E1BPE8); Diacylglycerol O-acyltransferase 1 (DGAT1, Q8MK44); 1-acyl-sn-glycerol-3-phosphate acyltransferase alpha (AGPAT1, Q95JH2)

## Metabolites
Coenzyme A; DG(22:0/22:1(13Z)/0:0); Dihydroxyacetone phosphate; Docosanoyl-CoA; Erucoyl-CoA; Glycerol 3-phosphate; Hydrogen Ion; LPA(22:0/0:0); NAD; NADH; Nervonoyl-CoA; PA(22:0/22:1(13Z)); Phosphate; TG(22:0/22:1(13Z)/24:1(15Z)); Water

## Summary
A triglyceride (TG, triacylglycerol, TAG, or triacylglyceride) is an ester derived from glycerol and three fatty acids. Triglycerides are the main constituents of body fat in humans and other animals, as well as vegetable fat. They are also present in the blood to enable the bidirectional transference of adipose fat and blood glucose from the liver, and are a major component of human skin oils (Wikipedia). De novo biosynthesis of triglycerides is also known as the phosphatidic acid pathway, and it is mainly associated with the liver and adipose tissue. All membrane-localized enzymes are coloured dark green in the image. First, dihydroxyacetone phosphate (or glycerone phosphate) from glycolysis is used by the cytosolic enzyme glycerol-3-phosphate dehydrogenase [NAD(+)] to synthesize sn-glycerol 3-phosphate. Second, the mitochondrial outer membrane enzyme glycerol-3-phosphate acyltransferase esterifies an acyl-group to the sn-1 position of sn-glycerol 3-phosphate to form 1-acyl-sn-glycerol 3-phosphate (lysophosphatidic acid or LPA). The next three steps are localized to the endoplasmic reticulum membrane. The enzyme 1-acyl-sn-glycerol-3-phosphate acyltransferase converts LPA into phosphatidic acid (1,2-diacyl-sn-glycerol 3-phosphate) by esterifying an acyl-group to the sn-2 position of the glycerol backbone. Next, magnesium-dependent phosphatidate phosphatase catalyzes the conversion of phosphatidic acid into diacylglycerol. Last, the enzyme diacylglycerol O-acyltransferase synthesizes triacylglycerol from diacylglycerol and a fatty acyl-CoA.

## References
PMID 8944226

Pathway: De Novo Triacylglycerol Biosynthesis TG(22:0/22:1(13Z)/24:1(15Z)) (SMP0077002, PW078018)